Organism: Bos taurus
Category: Metabolic
Propagated by homology from PW026074

Description:
A triglyceride (TG, triacylglycerol, TAG, or triacylglyceride) is an ester derived from glycerol and three fatty acids. Triglycerides are the main constituents of body fat in humans and other animals, as well as vegetable fat. They are also present in the blood to enable the bidirectional transference of adipose fat and blood glucose from the liver, and are a major component of human skin oils. (Wikipedia) De novo biosynthesis of triglycerides is also known as the phosphatidic acid pathway, and it is mainly associated with the liver and adipose tissue. All membrane-localized enzymes are coloured dark green in the image. First, dihydroxyacetone phosphate (or glycerone phosphate) from glycolysis is used by the cytosolic enzyme glycerol-3-phosphate dehydrogenase [NAD(+)] to synthesize sn-glycerol 3-phosphate. Second, the mitochondrial outer membrane enzyme glycerol-3-phosphate acyltransferase esterifies an acyl-group to the sn-1 position of sn-glycerol 3-phosphate to form 1-acyl-sn-glycerol 3-phosphate (lysophosphatidic acid or LPA). The next three steps are localized to the endoplasmic reticulum membrane. The enzyme 1-acyl-sn-glycerol-3-phosphate acyltransferase converts LPA into phosphatidic acid (1,2-diacyl-sn-glycerol 3-phosphate) by esterifying an acyl-group to the sn-2 position of the glycerol backbone. Next, magnesium-dependent phosphatidate phosphatase catalyzes the conversion of phosphatidic acid into diacylglycerol. Last, the enzyme diacylglycerol O-acyltransferase synthesizes triacylglycerol from diacylglycerol and a fatty acyl-CoA.

Proteins:
Glycerol-3-phosphate dehydrogenase [NAD(+)], cytoplasmic (GPD1, Q5EA88)

Metabolites:
Clupanodonoyl-CoA; Coenzyme A; DG(22:2(13Z,16Z)/20:5(5Z,8Z,11Z,14Z,17Z)/0:0); Dihydroxyacetone phosphate; Docosadienoyl-CoA; Eicosapentaenoyl-CoA; Glycerol 3-phosphate; Hydrogen Ion; LysoPA(22:2(13Z,16Z)/0:0); NAD; NADH; PA(22:2(13Z,16Z)/20:5(5Z,8Z,11Z,14Z,17Z)); Phosphate; TG(22:2(13Z,16Z)/20:5(5Z,8Z,11Z,14Z,17Z)/22:5(7Z,10Z,13Z,16Z,19Z)); Water

Reactions among these elements:
1. Dihydroxyacetone phosphate + NADH => Glycerol 3-phosphate + NAD; catalyst: Glycerol-3-phosphate dehydrogenase [NAD(+)], cytoplasmic (GPD1)
2. Docosadienoyl-CoA + Glycerol 3-phosphate => Coenzyme A + LysoPA(22:2(13Z,16Z)/0:0); catalyst: Glycerol-3-phosphate acyltransferase (GNPAT)
3. LysoPA(22:2(13Z,16Z)/0:0) + Eicosapentaenoyl-CoA => Coenzyme A + PA(22:2(13Z,16Z)/20:5(5Z,8Z,11Z,14Z,17Z)); catalyst: 1-Acyl-sn-glycerol-3-phosphate acyltransferase
4. PA(22:2(13Z,16Z)/20:5(5Z,8Z,11Z,14Z,17Z)) + Water => DG(22:2(13Z,16Z)/20:5(5Z,8Z,11Z,14Z,17Z)/0:0) + Phosphate; catalyst: Phosphatidate phosphatase
5. DG(22:2(13Z,16Z)/20:5(5Z,8Z,11Z,14Z,17Z)/0:0) + Clupanodonoyl-CoA => TG(22:2(13Z,16Z)/20:5(5Z,8Z,11Z,14Z,17Z)/22:5(7Z,10Z,13Z,16Z,19Z)) + Coenzyme A; catalyst: Diacylglycerol O-acyltransferase

Pathway: De Novo Triacylglycerol Biosynthesis TG(22:2(13Z,16Z)/20:5(5Z,8Z,11Z,14Z,17Z)/22:5(7Z,10Z,13Z,16Z,19Z)) (PW159110)